One subsystem of SRR9205533.asm1 (Gibbons-Lab/2021_microbiome_course_data), a genome-scale metabolic model of an organism or community that the file does not name: 16 reactions and 21 genes.
The model file names no subsystems; reactions are grouped by the subsystem or pathway that their identifiers have in BiGG, VMH, KEGG or MetaCyc, so a group may be only a fragment of its pathway.

- L-Aspartate + ATP <-> 4-Phospho-L-aspartate + ADP in the cytosol. Aspartate kinase (EC 2.7.2.4), encoded by k141_55_330 or k141_63_127. Rhea 23776, 23777; KEGG R00480; MetaNetX MNXR96085.
- L-Aspartate 4-semialdehyde + NADP+ + Phosphate <-> 4-Phospho-L-aspartate + H+ + NADPH in the cytosol. Aspartate-semialdehyde dehydrogenase (EC 1.2.1.11), encoded by k141_55_341. Rhea 24284, 24285; KEGG R02291; MetaNetX MNXR96039.
- L-Allo-threonine + NADP+ <-> L-2-Amino-3-oxobutanoate + H+ + NADPH in the cytosol. L-allo-threonine dehydrogenase (EC 1.1.1.381), encoded by k141_54_66. Rhea 30055, 30056; KEGG R10851; MetaNetX MNXR96121.
- L-Homoserine + NADP+ <-> L-Aspartate 4-semialdehyde + H+ + NADPH in the cytosol. Homoserine dehydrogenase (NADPH) (EC 1.1.1.3), encoded by k141_55_330 or k141_63_127. Rhea 15761, 15762; KEGG R01775; MetaNetX MNXR100734.
- L-Aspartate 4-semialdehyde + Pyruvate -> 2,3-Dihydrodipicolinate + 2 H2O + H+ in the cytosol. Dihydrodipicolinate synthase, encoded by k141_40_161. Rhea 14845, 14846; MetaNetX MNXR125801.
- 2,3-Dihydrodipicolinate + H+ + NADPH -> NADP+ + 2,3,4,5-Tetrahydrodipicolinate in the cytosol. Dihydrodipicolinate reductase (NADPH) (EC 1.3.1.26), encoded by k141_63_176. MetaNetX MNXR134418.
- H2O + Succinyl-CoA + 2,3,4,5-Tetrahydrodipicolinate -> CoA + N-Succinyl-2-L-amino-6-oxoheptanedioate in the cytosol. Tetrahydrodipicolinate succinylase (EC 2.3.1.117), encoded by k141_55_328 or k141_56_18. Rhea 17325, 17326; KEGG R04365; MetaNetX MNXR104806.
- 2-Oxoglutarate + N-Succinyl-LL-2,6-diaminoheptanedioate <-> L-Glutamate + N-Succinyl-2-L-amino-6-oxoheptanedioate in the cytosol. Succinyldiaminopimelate transaminase (EC 2.6.1.17), encoded by k141_40_30 or k141_54_148 or k141_55_62 or k141_56_40 or k141_63_159. Rhea 11960, 11961; KEGG R04475; MetaNetX MNXR104301.
- ATP + L-Homoserine -> ADP + H+ + O-Phospho-L-homoserine in the cytosol. Homoserine kinase (EC 2.7.1.39), encoded by k141_37_31. Rhea 13985, 13986; KEGG R01771; MetaNetX MNXR100737.
- H2O + O-Phospho-L-homoserine -> Phosphate + L-Threonine in the cytosol. Threonine synthase (EC 4.2.3.1), encoded by k141_37_30 or k141_56_11. Rhea 10840, 10841; KEGG R01466; MetaNetX MNXR104846.
- L-Threonine -> Acetaldehyde + Glycine in the cytosol. Threonine aldolase (EC 4.1.2.48, 4.1.2.5), encoded by k141_56_58. Rhea 19625, 19626; KEGG R00751; MetaNetX MNXR104833.
- H2O + L-Threonine O-3-phosphate -> Phosphate + L-Threonine in the periplasm. Phospho-L-threonine phosphatase (periplasmic) (EC 3.1.3), encoded by k141_28_44. Rhea 30579, 30580; MetaNetX MNXR103332.
- H2O + N-Succinyl-LL-2,6-diaminoheptanedioate -> LL-2,6-Diaminoheptanedioate + Succinate in the cytosol. Succinyl-diaminopimelate desuccinylase (EC 3.5.1.18), encoded by k141_63_20. Rhea 22608, 22609; KEGG R02734; MetaNetX MNXR104300.
- LL-2,6-Diaminoheptanedioate <-> Meso-2,6-Diaminoheptanedioate in the cytosol. Diaminopimelate epimerase (EC 5.1.1.7), encoded by k141_61_22. Rhea 15393, 15394; KEGG R02735; MetaNetX MNXR97143.
- Meso-2,6-Diaminoheptanedioate + H+ -> CO2 + L-Lysine in the cytosol. Diaminopimelate decarboxylase (EC 4.1.1.20), encoded by k141_63_70. Rhea 15101, 15102; KEGG R00451; MetaNetX MNXR97141.
- L-Allo-threonine -> Acetaldehyde + Glycine in the cytosol. L-allo-Threonine Aldolase, encoded by k141_56_58.

Genes: k141_55_341, k141_55_330, k141_63_127, k141_54_66, k141_63_70, k141_61_22, k141_63_176, k141_40_161, k141_37_31, k141_28_44, k141_63_20, k141_40_30, k141_54_148, k141_55_62, k141_56_40, k141_63_159, k141_55_328, k141_56_18, k141_56_58, k141_37_30, k141_56_11

Subsystem: Threonine and Lysine Metabolism